One subsystem of 33034.0 (lanl/friendlyNets), a genome-scale metabolic model of Anaerococcus prevotii: 55 reactions and 25 genes.
The model file names no subsystems; reactions are grouped by the subsystem or pathway that their identifiers have in BiGG, VMH, KEGG or MetaCyc, so a group may be only a fragment of its pathway.

- ATP + CMP + H+ <=> ADP + CDP in the cytosol. ATP:CMP phosphotransferase (EC 2.7.4.14, 2.7.4.25), encoded by SUU94722.1.
- CDP + trdrd => H2O + dCDP + trdox in the cytosol. 2'-Deoxycytidine diphosphate:oxidized-thioredoxin 2'-oxidoreductase (EC 1.17.4.1), encoded by SUU95393.1 or SUU95389.1.
- dCMP + ATP + H+ <=> dCDP + ADP in the cytosol. ATP:dCMP phosphotransferase (EC 2.7.4.14, 2.7.4.25), encoded by SUU94722.1.
- dCTP + Cytidine <=> CMP + H+ + dCDP in the cytosol. dCTP:cytidine 5'-phosphotransferase (EC 2.7.1.48), encoded by SUU94978.1.
- Uridine + dCTP <=> H+ + UMP + dCDP in the cytosol. dCTP:uridine 5'-phosphotransferase (EC 2.7.1.48), encoded by SUU94978.1.
- dATP + Uridine <=> dADP + H+ + UMP in the cytosol. dATP:uridine 5'-phosphotransferase (EC 2.7.1.48), encoded by SUU94978.1.
- H2O + UMP => Phosphate + Uridine in the cytosol. Uridine 5'-monophosphate phosphohydrolase (EC 3.1.3.5), encoded by SUU94099.1.
- Uridine + TTP => H+ + UMP + dTDP in the cytosol. dTTP:uridine 5'-phosphotransferase (EC 2.7.1.48), encoded by SUU94978.1.
- dGTP + Uridine <=> H+ + UMP + dGDP in the cytosol. dGTP:uridine 5'-phosphotransferase (EC 2.7.1.48), encoded by SUU94978.1.
- ATP + H+ + UMP <=> ADP + UDP in the cytosol. ATP:UMP phosphotransferase (EC 2.7.4.14, 2.7.4.22, 2.7.4.4), encoded by SUU94248.1.
- Uridine + dUTP <=> H+ + UMP + dUDP in the cytosol. dUTP:uridine 5'-phosphotransferase (EC 2.7.1.48), encoded by SUU94978.1.
- ITP + Uridine <=> H+ + IDP + UMP in the cytosol. ITP:uridine 5'-phosphotransferase (EC 2.7.1.48), encoded by SUU94978.1.
- ITP + Cytidine <=> IDP + CMP + H+ in the cytosol. ITP:cytidine 5'-phosphotransferase (EC 2.7.1.48), encoded by SUU94978.1.
- dUTP + Cytidine <=> dUDP + CMP + H+ in the cytosol. dUTP:cytidine 5'-phosphotransferase (EC 2.7.1.48), encoded by SUU94978.1.
- ATP + H+ + dUMP <=> ADP + dUDP in the cytosol. ATP:dUMP phosphotransferase (EC 2.7.4.4, 2.7.4.9), encoded by SUU94828.1.
- dGTP + Cytidine <=> CMP + H+ + dGDP in the cytosol. dGTP:cytidine 5'-phosphotransferase (EC 2.7.1.48), encoded by SUU94978.1.
- ATP + H+ + dTMP <=> ADP + dTDP in the cytosol. ATP:dTMP phosphotransferase (EC 2.7.4.12, 2.7.4.13, 2.7.4.9), encoded by SUU94828.1.
- ATP + dTDP => ADP + TTP in the cytosol. ATP:dTDP phosphotransferase (EC 2.7.4.6), no gene assigned.
- TTP + Cytidine => CMP + H+ + dTDP in the cytosol. dTTP:cytidine 5'-phosphotransferase (EC 2.7.1.48), encoded by SUU94978.1.
- UTP + Uridine => UDP + H+ + UMP in the cytosol. UTP:uridine 5'-phosphotransferase (EC 2.7.1.48), encoded by SUU94978.1.
- Phosphate + Uridine <=> Uracil + Ribose 1-phosphate in the cytosol. Uridine:phosphate alpha-D-ribosyltransferase (EC 2.4.2.2, 2.4.2.3), encoded by SUU93643.1 or SUU94816.1.
- Uracil + PRPP => PPi + H+ + UMP in the cytosol. UMP:diphosphate phospho-alpha-D-ribosyltransferase (EC 2.4.2.9), encoded by SUU94459.1.
- Phosphate + Deoxyuridine <=> Uracil + deoxyribose-1-phosphate in the cytosol. deoxyuridine:orthophosphate 2-deoxy-D-ribosyltransferase (EC 2.4.2.1, 2.4.2.23, 2.4.2.3), encoded by SUU93643.1 or SUU94672.1.
- Thymidine + Phosphate <=> Thymine + deoxyribose-1-phosphate in the cytosol. thymidine:phosphate deoxy-alpha-D-ribosyltransferase (EC 2.4.2.2, 2.4.2.4), encoded by SUU93643.1.
- Phosphate + Cytidine <=> Cytosine + Ribose 1-phosphate in the cytosol. Cytidine:orthophosphate alpha-D-ribosyltransferase (EC 2.4.2.2), encoded by SUU93643.1.
- Cytosine + H2O + H+ => Uracil + NH3 in the cytosol. Cytosine aminohydrolase (EC 3.5.4.1), encoded by SUU94813.1.
- GTP + Uridine => GDP + H+ + UMP in the cytosol. GTP:uridine 5'-phosphotransferase (EC 2.7.1.48), encoded by SUU94978.1.
- ATP + Uridine => ADP + H+ + UMP in the cytosol. ATP:uridine 5'-phosphotransferase (EC 2.7.1.48), encoded by SUU94978.1.
- dATP + Cytidine <=> CMP + H+ + dADP in the cytosol. dATP:cytidine 5'-phosphotransferase (EC 2.7.1.48), encoded by SUU94978.1.
- NADPH + H+ + trdox <=> NADP + trdrd in the cytosol. NADPH:oxidized-thioredoxin oxidoreductase (EC 1.6.4.5, 1.8.1.9), encoded by SUU94467.1.
- trdrd + CTP => trdox + H2O + dCTP in the cytosol. 2'-Deoxyuridine 5'-triphosphate:oxydized-thioredoxin 2'-oxidoreductase (EC 1.17.4.2), encoded by SUU94702.1.
- UTP + trdrd => H2O + dUTP + trdox in the cytosol. 2'-Deoxyuridine 5'-triphosphate:oxydized-thioredoxin 2'-oxidoreductase (EC 1.17.4.2), encoded by SUU94702.1.
- H2O + dUTP => PPi + 2 H+ + dUMP in the cytosol. dUTP nucleotidohydrolase (EC 3.6.1.19, 3.6.1.23), encoded by SUU94647.1.
- H2O + dUMP => Phosphate + Deoxyuridine in the cytosol. 2'-Deoxyuridine 5'-monophosphate phosphohydrolase (EC 3.1.3.5), encoded by SUU94099.1.
- Deoxyuridine + ATP => ADP + H+ + dUMP in the cytosol. ATP:deoxyuridine 5'-phosphotransferase (EC 2.7.1.21), encoded by SUU94748.1.
- 5-10-Methylenetetrahydrofolate + dUMP => dTMP + Dihydrofolate in the cytosol. 5,10-Methylenetetrahydrofolate:dUMP C-methyltransferase (EC 2.1.1.45), no gene assigned.
- dTMP + H2O => Phosphate + Thymidine in the cytosol. Thymidylate 5'-phosphohydrolase (EC 3.1.3.35, 3.1.3.5), encoded by SUU94099.1.
- ATP + Thymidine => ADP + H+ + dTMP in the cytosol. ATP:thymidine 5'-phosphotransferase (EC 2.7.1.21), encoded by SUU94748.1.
- UDP + trdrd => H2O + dUDP + trdox in the cytosol. 2'-Deoxyuridine 5'-diphosphate:oxidized-thioredoxin 2'-oxidoreductase (EC 1.17.4.1), encoded by SUU95393.1 or SUU95389.1.
- ATP + CDP => ADP + CTP in the cytosol. ATP:CDP phosphotransferase (EC 2.7.4.6), no gene assigned.
- H2O + dCMP => Deoxycytidine + Phosphate in the cytosol. 2'-Deoxycytidine 5'-monophosphate phosphohydrolase (EC 3.1.3.-, 3.1.3.5), encoded by SUU94099.1.
- H2O + H+ + Deoxycytidine => NH3 + Deoxyuridine in the cytosol. Deoxycytidine aminohydrolase (EC 3.5.4.14, 3.5.4.5), encoded by SUU93937.1.
- H2O + H+ + dCMP => dUMP + NH3 in the cytosol. dCMP aminohydrolase (EC 3.5.4.12), encoded by SUU94039.1.
- S-Dihydroorotate + H2O <=> N-Carbamoyl-L-aspartate + H+ in the cytosol. (S)-Dihydroorotate amidohydrolase (EC 3.5.2.3), encoded by SUU94485.1.
- H2O + CMP => Phosphate + Cytidine in the cytosol. Cytidine-5'-monophosphate phosphohydrolase (EC 3.1.3.5, 3.1.3.91), encoded by SUU94099.1.
- GTP + Cytidine => GDP + CMP + H+ in the cytosol. GTP:cytidine 5'-phosphotransferase (EC 2.7.1.-, 2.7.1.48), encoded by SUU94978.1.
- ATP + Cytidine => ADP + CMP + H+ in the cytosol. ATP:cytidine 5'-phosphotransferase (EC 2.7.1.-, 2.7.1.213, 2.7.1.48), encoded by SUU94978.1.
- UTP + Cytidine => UDP + CMP + H+ in the cytosol. UTP:cytidine 5'-phosphotransferase (EC 2.7.1.48), encoded by SUU94978.1.
- H2O + H+ + Cytidine => NH3 + Uridine in the cytosol. Cytidine aminohydrolase (EC 3.5.4.5), encoded by SUU93937.1.
- 5-Methylcytosine + H2O + H+ => NH3 + Thymine in the cytosol. 5-Methylcytosine aminohydrolase (EC 3.5.4.1), encoded by SUU94813.1.
- Carbamoylphosphate + L-Aspartate => Phosphate + H+ + N-Carbamoyl-L-aspartate in the cytosol. Carbamoyl-phosphate:L-aspartate carbamoyltransferase (EC 2.1.3.2), encoded by SUU94484.1 or SUU94483.1.
- NAD + S-Dihydroorotate <=> NADH + H+ + Orotate in the cytosol. (S)-dihydroorotate:NAD+ oxidoreductase (EC 1.3.1.14, 1.3.3.2), encoded by SUU94487.1 or SUU94488.1.
- Orotate + PRPP => PPi + H+ + Orotidylic acid in the cytosol. Orotidine-5'-phosphate:diphosphate phospho-alpha-D-ribosyl-transferase (EC 2.4.2.10), encoded by SUU94489.1.
- Orotidylic acid + H+ => UMP + CO2 in the cytosol. orotidine-5'-phosphate carboxy-lyase (UMP-forming) (EC 4.1.1.23), encoded by SUU94486.1.
- ATP + UDP => ADP + UTP in the cytosol. ATP:UDP phosphotransferase (EC 2.7.4.6), no gene assigned.

Subsystem: Pyrimidine metabolism